AGORA2 Klebsiella oxytoca 10 5245: Plant polysaccharide degradation
Organism: Klebsiella oxytoca 10 5245
4 reactions and 2 genes.
Reactions are grouped by the subsystem they have in other AGORA2 strains.

1. a-galactosidase (melibiose) (GALS3), EC 3.2.1.22
   H2O + Melibiose => D-Galactose + D-glucose  (cytoplasm)
   Genes: HMPREF9689_RS02215 or HMPREF9689_RS03910

2. a-galactosidase (stachyose) (STYSGH), EC 3.2.1.22
   H2O + Stachyose <=> D-Galactose + Raffinose  (cytoplasm)
   Genes: HMPREF9689_RS02215 or HMPREF9689_RS03910

3. Raffinose galactohydrolase (RAFGH), EC 3.2.1.22
   H2O + Raffinose => D-Galactose + Sucrose  (cytoplasm)
   Genes: HMPREF9689_RS03910 or HMPREF9689_RS02215

4. sucrose hydrolyzing enzyme (SUCR), EC 3.2.1.26
   H2O + Sucrose => D-Fructose + D-glucose  (cytoplasm)

Genes: HMPREF9689_RS02215, HMPREF9689_RS03910